One subsystem of iFap484 (SophiaSantos/DesignOptimizationMicrobialCommunities), a genome-scale metabolic model of an organism or community that the file does not name: 3 reactions.
The model file names no subsystems; reactions are grouped by the subsystem or pathway that their identifiers have in BiGG, VMH, KEGG or MetaCyc, so a group may be only a fragment of its pathway.

1. LEUt4pp
   H+ [extra Cellular] + L-Leucine [cytosol] → H+ [cytosol] + L-Leucine [extra Cellular]

2. VALt4pp
   L-Valine [cytosol] + H+ [extra Cellular] → H+ [cytosol] + L-Valine [extra Cellular]

3. ILEt4pp
   H+ [extra Cellular] + L-Isoleucine_C6H13NO2 [cytosol] → H+ [cytosol] + L-Isoleucine_C6H13NO2 [extra Cellular]

Subsystem: Transport, periplasmatic